A KEGG organism pathway
Organism: Synechocystis sp. PCC 6714 (Prokaryotes > Bacteria > Cyanobacteriota > Synechocystis)
Derived from the reference map by orthology, which does not show that the pathway is active here.

Reactions
Phenol => 4-Hydroxybenzoate. 4-Hydroxybenzoate <=> Phenol + CO2 (R01238, EC 4.1.1.61). Catalysed by flavin prenyltransferase: ubiX (D082_20330).
Benzonitrile => Benzoate. Benzonitrile + 2 H2O <=> Benzoate + Ammonia (R05591, EC 3.5.5.1). Catalysed by nitrilase: merR (D082_51050).
Benzamide => Benzoate. Benzamide + H2O <=> Benzoate + Ammonia (R05590, EC 3.5.1.4). Catalysed by amidase: nylA (D082_34990).

This pathway is Aminobenzoate degradation - Synechocystis sp. PCC 6714.
KEGG pathway syj00627
Class: Metabolism > Xenobiotics biodegradation and metabolism
